One subsystem of EMBL GEMs Mitsuokella multacida DSM 20544, a genome-scale metabolic model of Mitsuokella multacida DSM 20544: 23 reactions and 25 genes.
The model file names no subsystems; reactions are grouped by the subsystem or pathway that their identifiers have in BiGG, VMH, KEGG or MetaCyc, so a group may be only a fragment of its pathway.

1. Adenylosuccinate synthase, EC 6.3.4.4
   L-Aspartate + GTP + IMP => N6-(1,2-Dicarboxyethyl)-AMP + GDP + 2 H+ + Phosphate  (cytosol)
   Genes: MITSMUL_RS11200 [WP_040636422_1]

2. Adenylsuccinate lyase, EC 4.3.2.2
   N6-(1,2-Dicarboxyethyl)-AMP <=> AMP + Fumarate  (cytosol)
   Genes: purB [WP_005841298_1] or purB [WP_005842790_1]

3. Adenylosuccinate lyase, EC 4.3.2.2
   (S)-2-[5-Amino-1-(5-phospho-D-ribosyl)imidazole-4-carboxamido]succinate <=> 5-Amino-1-(5-Phospho-D-ribosyl)imidazole-4-carboxamide + Fumarate  (cytosol)
   Genes: purB [WP_005841298_1] or purB [WP_005842790_1]

4. Phosphoribosylaminoimidazolecarboxamide formyltransferase, EC 2.1.2.3
   10-Formyltetrahydrofolate + 5-Amino-1-(5-Phospho-D-ribosyl)imidazole-4-carboxamide <=> 5-Formamido-1-(5-phospho-D-ribosyl)imidazole-4-carboxamide + 5,6,7,8-Tetrahydrofolate  (cytosol)
   Genes: MITSMUL_RS09530 [WP_005842165_1] or MITSMUL_RS11045 [WP_005842734_1]

5. IMP cyclohydrolase, EC 3.5.4.10
   H2O + IMP <=> 5-Formamido-1-(5-phospho-D-ribosyl)imidazole-4-carboxamide  (cytosol)
   Genes: MITSMUL_RS09530 [WP_005842165_1] or MITSMUL_RS11045 [WP_005842734_1]

6. Phosphoribosylglycinamide formyltransferase, EC 2.1.2.2
   10-Formyltetrahydrofolate + N1-(5-Phospho-D-ribosyl)glycinamide <=> N2-Formyl-N1-(5-phospho-D-ribosyl)glycinamide + H+ + 5,6,7,8-Tetrahydrofolate  (cytosol)
   Genes: purN [WP_005842163_1]

7. Phosphoribosylformylglycinamidine synthase, EC 6.3.5.3
   ATP + N2-Formyl-N1-(5-phospho-D-ribosyl)glycinamide + L-Glutamine + H2O => ADP + 2-(Formamido)-N1-(5-phospho-D-ribosyl)acetamidine + L-Glutamate + H+ + Phosphate  (cytosol)
   Genes: MITSMUL_RS08605 [WP_005841828_1]

8. Phosphoribosylaminoimidazole synthase, EC 6.3.3.1
   ATP + 2-(Formamido)-N1-(5-phospho-D-ribosyl)acetamidine => ADP + 5-amino-1-(5-phospho-D-ribosyl)imidazole + 2 H+ + Phosphate  (cytosol)
   Genes: purM [WP_005842162_1]

9. Phosphoribosylaminoimidazole carboxylase, EC 6.3.4.18
   5-amino-1-(5-phospho-D-ribosyl)imidazole + ATP + Bicarbonate => 5-phosphoribosyl-5-carboxyaminoimidazole + ADP + H+ + Phosphate  (cytosol)
   Genes: larB [WP_005842630_1]

10. Phosphoribosylaminoimidazole carboxylase (mutase rxn), EC 5.4.99.18
   5-amino-1-(5-phospho-D-ribosyl)imidazole-4-carboxylate <=> 5-phosphoribosyl-5-carboxyaminoimidazole  (cytosol)
   Genes: purE [WP_005842160_1] or larB [WP_005842630_1]

11. Aspartate carbamoyltransferase, EC 2.1.3.2
   L-Aspartate + Carbamoyl phosphate => N-Carbamoyl-L-aspartate + H+ + Phosphate  (cytosol)
   Genes: MITSMUL_RS02995 [WP_040635369_1]

12. Dihydroorotase, EC 3.5.2.3
   (S)-Dihydroorotate + H2O <=> N-Carbamoyl-L-aspartate + H+  (cytosol)
   Genes: MITSMUL_RS03000 [WP_005839815_1] or iadA [WP_005840582_1]

13. CTP synthase (glutamine), EC 6.3.4.2
   ATP + L-Glutamine + H2O + UTP => ADP + CTP + L-Glutamate + 2 H+ + Phosphate  (cytosol)
   Genes: MITSMUL_RS08005 [WP_005841614_1]

14. Dihydroorotic acid (menaquinone-8)
   (S)-Dihydroorotate + Menaquinone 8 => Menaquinol 8 + Orotate  (cytosol)
   Genes: MITSMUL_RS03015 [WP_005839820_1] and MITSMUL_RS03020 [WP_005839822_1]

15. Orotate phosphoribosyltransferase, EC 2.4.2.10
   Orotidine 5'-phosphate + Diphosphate <=> Orotate + 5-Phospho-alpha-D-ribose 1-diphosphate  (cytosol)
   Genes: pyrE [WP_040635807_1]

16. Glutamine phosphoribosyldiphosphate amidotransferase, EC 2.4.2.14
   L-Glutamine + H2O + 5-Phospho-alpha-D-ribose 1-diphosphate => L-Glutamate + Diphosphate + 5-Phospho-beta-D-ribosylamine  (cytosol)
   Genes: MITSMUL_RS07540 [WP_005841434_1] or purF [WP_005842161_1]

17. Phosphoribosylglycinamide synthase, EC 6.3.4.13
   ATP + Glycine + 5-Phospho-beta-D-ribosylamine <=> ADP + N1-(5-Phospho-D-ribosyl)glycinamide + H+ + Phosphate  (cytosol)
   Genes: purD [WP_005842167_1]

18. Dihydoorotic acid dehydrogenase  irreversible, EC 1.3.99.11
   (S)-Dihydroorotate + O2 => Hydrogen peroxide + Orotate  (cytosol)
   Genes: MITSMUL_RS03015 [WP_005839820_1] and MITSMUL_RS03020 [WP_005839822_1]

19. IMP dehydrogenase, EC 1.1.1.205
   H2O + IMP + NAD+ => H+ + NADH + Xanthosine 5'-phosphate  (cytosol)
   Genes: MITSMUL_RS09940 [WP_005842313_1] or MITSMUL_RS02675 [WP_040635346_1]

20. GMP synthase, EC 6.3.5.2
   ATP + L-Glutamine + H2O + Xanthosine 5'-phosphate => AMP + L-Glutamate + GMP + 2 H+ + Diphosphate  (cytosol)
   Genes: guaA [WP_005842661_1]

21. Guanylate kinase  GMPdATP, EC 2.7.4.8
   DATP + GMP <=> DADP + GDP  (cytosol)
   Genes: gmk [WP_005840025_1]

22. Orotidine-5'-phosphate decarboxylase, EC 4.1.1.23
   H+ + Orotidine 5'-phosphate => CO2 + UMP  (cytosol)
   Genes: pyrF [WP_005839824_1]

23. Phosphoribosylaminoimidazolesuccinocarboxamide synthase, EC 6.3.2.6
   5-amino-1-(5-phospho-D-ribosyl)imidazole-4-carboxylate + L-Aspartate + ATP => (S)-2-[5-Amino-1-(5-phospho-D-ribosyl)imidazole-4-carboxamido]succinate + ADP + H+ + Phosphate  (cytosol)
   Genes: MITSMUL_RS09505 [WP_005842159_1]

Genes: purB, MITSMUL_RS11200, MITSMUL_RS09530, MITSMUL_RS11045, larB, purE, MITSMUL_RS02995, MITSMUL_RS08005, MITSMUL_RS03015, MITSMUL_RS03020, MITSMUL_RS03000, iadA, purN, gmk, MITSMUL_RS07540, purF, guaA, MITSMUL_RS09940, MITSMUL_RS02675, pyrF, pyrE, purD, purM, MITSMUL_RS09505, MITSMUL_RS08605

Subsystem: Purine and Pyrimidine Biosynthesis